Pathway: Glycerophospholipid metabolism - Streptococcus suis 98HAH33 (serotype 2)
KEGG pathway ssv00564
Organism: Streptococcus suis 98HAH33 (serotype 2) (Prokaryotes > Bacteria > Bacilli > Streptococcus)
The steps and any description are KEGG's general ones. This genome's genes are matched to them by orthology.
Only part of this genome's gene assignments is listed here.
Class: Metabolism > Lipid metabolism

[Reactions]
  Phosphatidate => CDP-diacylglycerol. CTP + Phosphatidate <=> Diphosphate + CDP-diacylglycerol (R01799, EC 2.7.7.41). Catalysed by phosphatidate cytidylyltransferase: SSU98_1968.
  1,2-Diacyl-sn-glycerol => Phosphatidate. ATP + 1,2-Diacyl-sn-glycerol <=> ADP + Phosphatidate (R02240, EC 2.7.1.107). Catalysed by diacylglycerol kinase (ATP): SSU98_1196.
  sn-Glycero-3-phosphocholine => sn-Glycerol 3-phosphate + Choline. sn-Glycero-3-phosphocholine + H2O <=> Choline + sn-Glycerol 3-phosphate (R01030, EC 3.1.4.46). Catalysed by glycerophosphoryl diester phosphodiesterase: SSU98_0194.
  sn-Glycerol 3-phosphate <=> Glycerone phosphate. sn-Glycerol 3-phosphate + NAD+ <=> Glycerone phosphate + NADH + H+ (R00842, EC 1.1.1.94). Catalysed by glycerol-3-phosphate dehydrogenase (NAD(P)+): SSU98_2040.
  1-Acyl-sn-glycerol 3-phosphate => Phosphatidate. Phosphatidate + CoA <=> 1-Acyl-sn-glycerol 3-phosphate + Acyl-CoA (R02241, EC 2.3.1.51). Catalysed by 1-acyl-sn-glycerol-3-phosphate acyltransferase: SSU98_0653.
  sn-Glycerol 3-phosphate <=> Glycerone phosphate. sn-Glycerol 3-phosphate + NADP+ <=> Glycerone phosphate + NADPH + H+ (R00844, EC 1.1.1.94). Catalysed by glycerol-3-phosphate dehydrogenase (NAD(P)+): SSU98_2040.
  sn-Glycerol 3-phosphate <=> Glycerone phosphate. sn-Glycerol 3-phosphate + Oxygen <=> Glycerone phosphate + Hydrogen peroxide (R00846, EC 1.1.3.21). Catalysed by alpha-glycerophosphate oxidase: SSU98_0722.
  sn-Glycerol 3-phosphate => 1-Acyl-sn-glycerol 3-phosphate. Acyl phosphate + sn-Glycerol 3-phosphate <=> 1-Acyl-sn-glycerol 3-phosphate + Orthophosphate (R12241, EC 2.3.1.275). Catalysed by acyl phosphate:glycerol-3-phosphate acyltransferase: SSU98_0759.
  sn-Glycero-3-phosphoethanolamine => Ethanolamine + sn-Glycerol 3-phosphate. sn-Glycero-3-phosphoethanolamine + H2O <=> Ethanolamine + sn-Glycerol 3-phosphate (R01470, EC 3.1.4.46). Catalysed by glycerophosphoryl diester phosphodiesterase: SSU98_0194.
  CDP-diacylglycerol => Phosphatidylglycerophosphate. CDP-diacylglycerol + sn-Glycerol 3-phosphate <=> CMP + Phosphatidylglycerophosphate (R01801, EC 2.7.8.5). Catalysed by CDP-diacylglycerol---glycerol-3-phosphate 3-phosphatidyltransferase: SSU98_2175.
  Phosphatidylglycerophosphate => Phosphatidylglycerol. Phosphatidylglycerophosphate + H2O <=> Phosphatidylglycerol + Orthophosphate (R02029, EC 3.1.3.27). Catalysed by phosphatidylglycerophosphatase: SSU98_0357.
